D-Alanine metabolism in Coxiella burnetii RSA 331
Subsystem of 360115.5 (emmamglass/PATHGENN), a genome-scale metabolic model of Coxiella burnetii RSA 331. It holds 3 reactions and 4 genes.
The model file names no subsystems; reactions are grouped by the subsystem or pathway that their identifiers have in BiGG, VMH, KEGG or MetaCyc, so a group may be only a fragment of its pathway.
Gene identifiers with a prefix, such as cbs:COXBURSA331_A1082, appear to be sequence matches in KEGG and can belong to other species.

1. ALAR, EC 5.1.1.1
   L-Alanine <=> D-Alanine  (cytosol)
   Genes: cbs:COXBURSA331_A1082

2. D-Alanine:poly(ribitol phosphate) ligase (AMP-forming), EC 6.1.1.13
   D-Alanine + (Ribitol phosphate)n + ATP <=> O-D-Alanyl-poly(ribitol phosphate) + PPi + AMP + H+  (cytosol)
   Genes: cbu:CBU_0787 or magq:MGMAQ_1147

3. ALAALAr, EC 6.3.2.4
   ATP + 2 D-Alanine => ADP + Phosphate + H+ + Ala-Ala  (cytosol)
   Genes: cbs:COXBURSA331_A1490